Pathway: Phosphonate and phosphinate metabolism - Sporosarcina sp. ANT_H38
KEGG pathway spoh00440
Organism: Sporosarcina sp. ANT_H38 (Prokaryotes > Bacteria > Bacilli > Sporosarcina)
Genes are placed on KEGG's reference pathway by orthology. The organism may not use every step.
Only part of this genome's gene assignments is listed here.
Class: Metabolism > Metabolism of other amino acids

Natural products containing carbon-phosphorous bonds, so-called C-P compounds, are derivatives of phosphonate and phosphinate with substitution of alkyl group for hydrogen of phosphorus-hydrogen bonds. C-P compounds have been found in many organisms, but only protists and bacteria, mostly Actinobacteria, have biosynthetic capacity. A common reaction in the biosynthetic pathway is C-P bond forming reaction from phosphoenolpyruvate (PEP) to phosphonopyruvate (PnPy) catalyzed by PEP phosphomutase. 2-Aminoethylphosphonate (AEP) is the most abundant C-P compound in the natural world. AEP derivatives include phosphonoprotein, phosphonoglycan, and phosphonolipid. Other known C-P compounds are bioactive substances used in medicine (antibiotics) and agriculture (herbicide) such as fosfomycin, FR-33289, rhizocticin, and bialaphos.

## Reactions
* 2-Aminoethylphosphonate => Phosphonoacetaldehyde. 2-Aminoethylphosphonate + Pyruvate <=> Phosphonoacetaldehyde + L-Alanine (R04152, EC 2.6.1.37). Catalysed by 2-aminoethylphosphonate-pyruvate transaminase: phnW (GGGNBK_00275).
